Transport reactions in Homo sapiens (part 7 of 20)
Subsystem of blankName (bsc-life/mteapy), a genome-scale metabolic model of Homo sapiens. It holds 4179 reactions and 583 genes.

1027. MAR05769
   glutamine [cytosol] + Na+ [extracellular] + valine [extracellular] => glutamine [extracellular] + Na+ [cytosol] + valine [cytosol]
   Genes: SLC7A6
   Evidence: PMID 14770309, 14770310

1028. MAR05628
   glutamine [extracellular] + Na+ [extracellular] + valine [cytosol] => glutamine [cytosol] + Na+ [cytosol] + valine [extracellular]
   Genes: SLC7A6 or SLC7A5
   Evidence: PMID 14770309, 14770310

1029. MAR05784
   glutamine [cytosol] + Na+ [extracellular] + threonine [extracellular] => glutamine [extracellular] + Na+ [cytosol] + threonine [cytosol]
   Genes: SLC7A6 or SLC1A5
   Evidence: PMID 14770309, 14770310

1030. MAR05629
   glutamine [extracellular] + Na+ [extracellular] + threonine [cytosol] => glutamine [cytosol] + Na+ [cytosol] + threonine [extracellular]
   Genes: SLC7A6 or SLC1A5
   Evidence: PMID 14770309, 14770310

1031. MAR05799
   glutamine [cytosol] + homoserine [extracellular] + Na+ [extracellular] => glutamine [extracellular] + homoserine [cytosol] + Na+ [cytosol]
   Genes: SLC7A6
   Evidence: PMID 14770309, 14770310

1032. MAR05630
   glutamine [extracellular] + homoserine [cytosol] + Na+ [extracellular] => glutamine [cytosol] + homoserine [extracellular] + Na+ [cytosol]
   Genes: SLC7A6 or SLC7A5
   Evidence: PMID 14770309, 14770310

1033. MAR05814
   glutamine [cytosol] + isoleucine [extracellular] + Na+ [extracellular] => glutamine [extracellular] + isoleucine [cytosol] + Na+ [cytosol]
   Genes: SLC7A6
   Evidence: PMID 14770309, 14770310

1034. MAR05631
   glutamine [extracellular] + isoleucine [cytosol] + Na+ [extracellular] => glutamine [cytosol] + isoleucine [extracellular] + Na+ [cytosol]
   Genes: SLC7A6 or SLC7A5
   Evidence: PMID 14770309, 14770310

1035. MAR05909
   glutamine [cytosol] + lysine [extracellular] => glutamine [extracellular] + lysine [cytosol]
   Genes: SLC7A9 and SLC7A6 and SLC3A1
   Evidence: PMID 14770309, 14770310

1036. MAR05837
   glutamine [extracellular] + lysine [cytosol] + Na+ [extracellular] => glutamine [cytosol] + lysine [extracellular] + Na+ [cytosol]
   Genes: SLC7A6
   Evidence: PMID 14770309, 14770310

1037. MAR05941
   glutamine [cytosol] + ornithine [extracellular] => glutamine [extracellular] + ornithine [cytosol]
   Genes: SLC7A9 and SLC7A6 and SLC3A1
   Evidence: PMID 14770309, 14770310

1038. MAR05839
   glutamine [extracellular] + Na+ [extracellular] + ornithine [cytosol] => glutamine [cytosol] + Na+ [cytosol] + ornithine [extracellular]
   Genes: SLC7A6
   Evidence: PMID 14770309, 14770310

1039. MAR05957
   glutamine [cytosol] + histidine [extracellular] => glutamine [extracellular] + histidine [cytosol]
   Genes: SLC7A9 and SLC7A6 and SLC3A1
   Evidence: PMID 14770309, 14770310

1040. MAR06380
   glutamine [extracellular] + H+ [cytosol] + Na+ [extracellular] => glutamine [cytosol] + H+ [extracellular] + Na+ [cytosol]
   Genes: SLC38A5 or SLC38A1 or SLC38A2 or SLC38A4
   Evidence: PMID 12845534

1041. MAR07643
   D-alanine [cytosol] + glutamine [extracellular] <=> D-alanine [extracellular] + glutamine [cytosol]
   Genes: SLC7A10 and SLC3A2

1042. MAR07644
   D-alanine [cytosol] + glycine [extracellular] <=> D-alanine [extracellular] + glycine [cytosol]
   Genes: SLC7A10 and SLC3A2

1043. MAR07645
   D-alanine [extracellular] + H+ [extracellular] => D-alanine [cytosol] + H+ [cytosol]
   Genes: SLC36A1

1044. MAR07646
   D-alanine [cytosol] => D-alanine [peroxisome]
   Genes: SLC36A1

1045. MAR08688
   D-alanine [cytosol] + H+ [cytosol] <=> D-alanine [lysosome] + H+ [lysosome]
   Genes: SLC36A1

1046. MAR09190
   D-alanine [extracellular] => D-alanine [cytosol]
   Genes: SLC7A10 and SLC3A2

1047. MAR05632
   glycine [cytosol] + Na+ [extracellular] + serine [extracellular] => glycine [extracellular] + Na+ [cytosol] + serine [cytosol]
   Genes: SLC7A6 or SLC7A5
   Evidence: PMID 14770309, 14770310

1048. MAR05589
   glycine [extracellular] + Na+ [extracellular] + serine [cytosol] => glycine [cytosol] + Na+ [cytosol] + serine [extracellular]
   Genes: SLC7A6 or SLC7A5
   Evidence: PMID 14770309, 14770310

1049. MAR05647
   glycine [cytosol] + methionine [extracellular] + Na+ [extracellular] => glycine [extracellular] + methionine [cytosol] + Na+ [cytosol]
   Genes: SLC7A6 or SLC7A5
   Evidence: PMID 14770309, 14770310

1050. MAR05590
   glycine [extracellular] + methionine [cytosol] + Na+ [extracellular] => glycine [cytosol] + methionine [extracellular] + Na+ [cytosol]
   Genes: SLC7A6 or SLC7A5
   Evidence: PMID 14770309, 14770310

1051. MAR05662
   glycine [cytosol] + Na+ [extracellular] + tryptophan [extracellular] => glycine [extracellular] + Na+ [cytosol] + tryptophan [cytosol]
   Genes: SLC7A6 or SLC7A5
   Evidence: PMID 14770309, 14770310

1052. MAR05591
   glycine [extracellular] + Na+ [extracellular] + tryptophan [cytosol] => glycine [cytosol] + Na+ [cytosol] + tryptophan [extracellular]
   Genes: SLC7A6 or SLC7A5
   Evidence: PMID 14770309, 14770310

1053. MAR05677
   glycine [cytosol] + Na+ [extracellular] + phenylalanine [extracellular] => glycine [extracellular] + Na+ [cytosol] + phenylalanine [cytosol]
   Genes: SLC7A6
   Evidence: PMID 14770309, 14770310

1054. MAR05592
   glycine [extracellular] + Na+ [extracellular] + phenylalanine [cytosol] => glycine [cytosol] + Na+ [cytosol] + phenylalanine [extracellular]
   Genes: SLC7A6 or SLC7A5
   Evidence: PMID 14770309, 14770310

1055. MAR05692
   glycine [cytosol] + Na+ [extracellular] + tyrosine [extracellular] => glycine [extracellular] + Na+ [cytosol] + tyrosine [cytosol]
   Genes: SLC7A6
   Evidence: PMID 14770309, 14770310

1056. MAR05593
   glycine [extracellular] + Na+ [extracellular] + tyrosine [cytosol] => glycine [cytosol] + Na+ [cytosol] + tyrosine [extracellular]
   Genes: SLC7A6 or SLC7A5
   Evidence: PMID 14770309, 14770310

1057. MAR05722
   glycine [cytosol] + leucine [extracellular] + Na+ [extracellular] => glycine [extracellular] + leucine [cytosol] + Na+ [cytosol]
   Genes: SLC7A6
   Evidence: PMID 14770309, 14770310

1058. MAR05595
   glycine [extracellular] + leucine [cytosol] + Na+ [extracellular] => glycine [cytosol] + leucine [extracellular] + Na+ [cytosol]
   Genes: SLC7A6 or SLC7A5
   Evidence: PMID 14770309, 14770310

1059. MAR05737
   glycine [cytosol] + Na+ [extracellular] + proline [extracellular] => glycine [extracellular] + Na+ [cytosol] + proline [cytosol]
   Genes: SLC7A6
   Evidence: PMID 14770309, 14770310

1060. MAR05596
   glycine [extracellular] + Na+ [extracellular] + proline [cytosol] => glycine [cytosol] + Na+ [cytosol] + proline [extracellular]
   Genes: SLC7A6 or SLC7A5
   Evidence: PMID 14770309, 14770310

1061. MAR05767
   glycine [cytosol] + Na+ [extracellular] + valine [extracellular] => glycine [extracellular] + Na+ [cytosol] + valine [cytosol]
   Genes: SLC7A6
   Evidence: PMID 14770309, 14770310

1062. MAR05598
   glycine [extracellular] + Na+ [extracellular] + valine [cytosol] => glycine [cytosol] + Na+ [cytosol] + valine [extracellular]
   Genes: SLC7A6 or SLC7A5
   Evidence: PMID 14770309, 14770310

1063. MAR05782
   glycine [cytosol] + Na+ [extracellular] + threonine [extracellular] => glycine [extracellular] + Na+ [cytosol] + threonine [cytosol]
   Genes: SLC7A6
   Evidence: PMID 14770309, 14770310

1064. MAR05599
   glycine [extracellular] + Na+ [extracellular] + threonine [cytosol] => glycine [cytosol] + Na+ [cytosol] + threonine [extracellular]
   Genes: SLC7A6 or SLC7A5
   Evidence: PMID 14770309, 14770310

1065. MAR05797
   glycine [cytosol] + homoserine [extracellular] + Na+ [extracellular] => glycine [extracellular] + homoserine [cytosol] + Na+ [cytosol]
   Genes: SLC7A6
   Evidence: PMID 14770309, 14770310

1066. MAR05600
   glycine [extracellular] + homoserine [cytosol] + Na+ [extracellular] => glycine [cytosol] + homoserine [extracellular] + Na+ [cytosol]
   Genes: SLC7A6 or SLC7A5
   Evidence: PMID 14770309, 14770310

1067. MAR05812
   glycine [cytosol] + isoleucine [extracellular] + Na+ [extracellular] => glycine [extracellular] + isoleucine [cytosol] + Na+ [cytosol]
   Genes: SLC7A6
   Evidence: PMID 14770309, 14770310

1068. MAR05601
   glycine [extracellular] + isoleucine [cytosol] + Na+ [extracellular] => glycine [cytosol] + isoleucine [extracellular] + Na+ [cytosol]
   Genes: SLC7A6 or SLC7A5
   Evidence: PMID 14770309, 14770310

1069. MAR05907
   glycine [cytosol] + lysine [extracellular] => glycine [extracellular] + lysine [cytosol]
   Genes: SLC7A9 and SLC7A6 and SLC3A1
   Evidence: PMID 14770309, 14770310

1070. MAR05827
   glycine [extracellular] + lysine [cytosol] + Na+ [extracellular] => glycine [cytosol] + lysine [extracellular] + Na+ [cytosol]
   Genes: SLC7A6
   Evidence: PMID 14770309, 14770310

1071. MAR05939
   glycine [cytosol] + ornithine [extracellular] => glycine [extracellular] + ornithine [cytosol]
   Genes: SLC7A9 and SLC7A6 and SLC3A1
   Evidence: PMID 14770309, 14770310

1072. MAR05829
   glycine [extracellular] + Na+ [extracellular] + ornithine [cytosol] => glycine [cytosol] + Na+ [cytosol] + ornithine [extracellular]
   Genes: SLC7A6
   Evidence: PMID 14770309, 14770310

1073. MAR05955
   glycine [cytosol] + histidine [extracellular] => glycine [extracellular] + histidine [cytosol]
   Genes: SLC7A9 and SLC7A6 and SLC3A1
   Evidence: PMID 14770309, 14770310

1074. MAR06371
   glycine [extracellular] + H+ [extracellular] => glycine [cytosol] + H+ [cytosol]
   Genes: SLC36A1 or SLC36A4 or SLC36A3 or SLC36A2
   Evidence: PMID 12748860

1075. MAR07737
   ATP [cytosol] + 3 glycine [cytosol] + H2O [cytosol] => ADP [cytosol] + 3 glycine [extracellular] + H+ [cytosol] + Pi [cytosol]
   Genes: SLC32A1

1076. MAR08734
   D-serine [cytosol] + glycine [extracellular] <=> D-serine [extracellular] + glycine [cytosol]
   Genes: SLC7A10 and SLC3A2

1077. MAR08733
   D-serine [cytosol] + glutamine [extracellular] <=> D-serine [extracellular] + glutamine [cytosol]
   Genes: SLC7A10 and SLC3A2

1078. MAR09191
   D-serine [extracellular] => D-serine [cytosol]
   Genes: SLC7A10 and SLC3A2

1079. MAR05101
   glutamine [cytosol] + H+ [inner mitochondria] => glutamine [mitochondria] + H+ [mitochondria]
   Evidence: PMID 11004451, 2015813

1080. MAR05102
   glutamine [mitochondria] + H+ [inner mitochondria] => glutamine [cytosol] + H+ [mitochondria]

1081. L-Glutamine Transport via Electroneutral Transporter (MAR01381)
   glutamine [cytosol] => glutamine [mitochondria]

1082. MAR05124
   glycine [cytosol] <=> glycine [mitochondria]
   Genes: SLC25A38
   Evidence: PMID 27476175

1083. MAR03848
   glycine [cytosol] <=> glycine [peroxisome]

1084. Transport of Glycine   via Proton Symport, Reversible, Lysosomal (MAR01386), EC 2.7.1.31
   glycine [lysosome] + H+ [lysosome] <=> glycine [cytosol] + H+ [cytosol]
   Genes: SLC36A1
   Evidence: PMID 11390972, 11959859

1085. Secretion of Glycine  via Secretory Vesicle (ATP Driven) (MAR01396)
   ATP [cytosol] + glycine [cytosol] + H2O [cytosol] => ADP [cytosol] + glycine [extracellular] + H+ [cytosol] + Pi [cytosol]
   Genes: SLC32A1
   Evidence: PMID 12750892, 15383652

1086. MAR09606
   glycine [extracellular] + H+ [cytosol] + Na+ [extracellular] => glycine [cytosol] + H+ [extracellular] + Na+ [cytosol]
   Genes: SLC38A5

1087. Hydrolysis of Glycylycine for Uptake (MAR06898)
   H2O + Glycyl-Glycine <=> 2 glycine  (cytosol)
   Genes: CNDP2 or CNDP1
   Evidence: PMID 6993048, 4652039, 4919261, 20178671, 12473676

1088. Hydrolysis of Glycylsarcosine for Uptake (MAR06915)
   H2O + Glycylsarcosine <=> glycine + sarcosine  (cytosol)
   Genes: TPP1
   Evidence: PMID 6746633, 4778946, 7171621, 3293467

1089. Hydrolysis of Glycylproline (MAR07193)
   H2O + L-Prolinylglycine <=> glycine + proline  (cytosol)
   Genes: PEPD
   Evidence: PMID 15552267

1090. Hydrolysis of Leucylglycine (MAR08979)
   H2O + Leucyl-Glycine <=> glycine + leucine  (cytosol)
   Note: most probable reaction. added during gap filling.

1091. Hydrolysis of Glycylleucine (MAR11411)
   H2O + Glycylleucine <=> glycine + leucine  (cytosol)
   Genes: DPEP1 or CNDP2
   Evidence: PMID 4074331, 964683

1092. Hydrolysis of Prolylglycine (MAR11414)
   H2O + Glycylproline <=> glycine + proline  (cytosol)
   Genes: PEPD
   Evidence: PMID 14580160, 2317925, 18340504, 5817414

1093. MAR05087
   proline [cytosol] => proline [extracellular]
   Genes: SLC7A2 or SLC7A8 or SLC7A5 or SLC36A1 or SLC7A1 or SLC43A1 or SLC7A7 or SLC7A3 or SLC43A2
   Evidence: PMID 12930836, 16288981, 911815, 10049700, 10574970, 11389679, 11557028, 11564694, 12824232, 14574404

1094. MAR05322
   Na+ [extracellular] + proline [extracellular] => Na+ [cytosol] + proline [cytosol]
   Genes: SLC6A7 or SLC6A15 or SLC38A1 or SLC38A2 or SLC38A4 or SLC6A20
   Evidence: PMID 12845534, 10823827, 11452978, 15632147

1095. MAR05506
   proline [cytosol] + serine [extracellular] <=> proline [extracellular] + serine [cytosol]
   Genes: SLC7A5
   Evidence: PMID 14770309, 14770310

1096. MAR05517
   methionine [cytosol] + proline [extracellular] <=> methionine [extracellular] + proline [cytosol]
   Genes: SLC7A5
   Evidence: PMID 14770309, 14770310

1097. MAR05500
   methionine [cytosol] + serine [extracellular] <=> methionine [extracellular] + serine [cytosol]
   Genes: SLC7A5
   Evidence: PMID 14770309, 14770310

1098. MAR05512
   methionine [cytosol] + tryptophan [extracellular] <=> methionine [extracellular] + tryptophan [cytosol]
   Genes: SLC7A5
   Evidence: PMID 14770309, 14770310

1099. MAR05513
   methionine [cytosol] + phenylalanine [extracellular] <=> methionine [extracellular] + phenylalanine [cytosol]
   Genes: SLC7A5
   Evidence: PMID 14770309, 14770310

1100. MAR05514
   methionine [cytosol] + tyrosine [extracellular] <=> methionine [extracellular] + tyrosine [cytosol]
   Genes: SLC7A5
   Evidence: PMID 14770309, 14770310

1101. MAR05516
   leucine [cytosol] + methionine [extracellular] <=> leucine [extracellular] + methionine [cytosol]
   Genes: SLC7A5 and SLC3A2
   Evidence: PMID 14770309, 14770310

1102. MAR05085
   leucine [cytosol] <=> leucine [extracellular]
   Genes: (SLC7A8 and SLC3A2) or SLC7A2 or SLC7A5 or SLC36A1 or SLC7A1 or SLC43A1 or SLC7A7 or SLC7A3 or SLC43A2
   Evidence: PMID 12930836, 16288981, 911815, 10049700, 10574970, 11389679, 11557028, 11564694, 12824232, 14574404

1103. MAR05315
   leucine [extracellular] + Na+ [extracellular] => leucine [cytosol] + Na+ [cytosol]
   Genes: SLC7A2 or SLC6A15 or SLC38A1 or SLC38A2 or SLC38A4 or SLC7A1 or SLC7A3 or SLC3A2 or SLC6A19
   Evidence: PMID 12930836, 17322374

1104. MAR05505
   leucine [cytosol] + serine [extracellular] <=> leucine [extracellular] + serine [cytosol]
   Genes: SLC7A5
   Evidence: PMID 14770309, 14770310

1105. MAR05526
   leucine [cytosol] + tryptophan [extracellular] <=> leucine [extracellular] + tryptophan [cytosol]
   Genes: SLC7A5
   Evidence: PMID 14770309, 14770310

1106. MAR05535
   leucine [cytosol] + phenylalanine [extracellular] <=> leucine [extracellular] + phenylalanine [cytosol]
   Genes: SLC7A5 or ABCA1
   Evidence: PMID 14770309, 14770310

1107. MAR05543
   leucine [cytosol] + tyrosine [extracellular] <=> leucine [extracellular] + tyrosine [cytosol]
   Genes: SLC7A5
   Evidence: PMID 14770309, 14770310

1108. MAR05557
   leucine [cytosol] + proline [extracellular] <=> leucine [extracellular] + proline [cytosol]
   Genes: SLC7A5
   Evidence: PMID 14770309, 14770310

1109. MAR05559
   leucine [cytosol] + valine [extracellular] <=> leucine [extracellular] + valine [cytosol]
   Genes: SLC7A5
   Evidence: PMID 14770309, 14770310

1110. MAR05560
   leucine [cytosol] + threonine [extracellular] <=> leucine [extracellular] + threonine [cytosol]
   Genes: SLC7A5
   Evidence: PMID 14770309, 14770310

1111. MAR05561
   homoserine [cytosol] + leucine [extracellular] <=> homoserine [extracellular] + leucine [cytosol]
   Genes: SLC7A5
   Evidence: PMID 14770309, 14770310

1112. MAR05441
   homoserine [cytosol] <=> homoserine [extracellular]
   Genes: SLC43A1
   Evidence: PMID 12930836, 16288981, 911815, 10049700, 10574970, 11389679, 11557028, 11564694, 12824232, 14574404

1113. MAR05510
   homoserine [cytosol] + serine [extracellular] <=> homoserine [extracellular] + serine [cytosol]
   Genes: SLC7A5
   Evidence: PMID 14770309, 14770310

1114. MAR05521
   homoserine [cytosol] + methionine [extracellular] <=> homoserine [extracellular] + methionine [cytosol]
   Genes: SLC7A5
   Evidence: PMID 14770309, 14770310

1115. MAR05531
   homoserine [cytosol] + tryptophan [extracellular] <=> homoserine [extracellular] + tryptophan [cytosol]
   Genes: SLC7A5 or ABCA1
   Evidence: PMID 14770309, 14770310

1116. MAR05540
   homoserine [cytosol] + phenylalanine [extracellular] <=> homoserine [extracellular] + phenylalanine [cytosol]
   Genes: SLC7A5 or ABCA1
   Evidence: PMID 14770309, 14770310

1117. MAR05548
   homoserine [cytosol] + tyrosine [extracellular] <=> homoserine [extracellular] + tyrosine [cytosol]
   Genes: SLC7A5
   Evidence: PMID 14770309, 14770310

1118. MAR05566
   homoserine [cytosol] + proline [extracellular] <=> homoserine [extracellular] + proline [cytosol]
   Genes: SLC7A5
   Evidence: PMID 14770309, 14770310

1119. MAR05573
   homoserine [cytosol] + valine [extracellular] <=> homoserine [extracellular] + valine [cytosol]
   Genes: SLC7A5
   Evidence: PMID 14770309, 14770310

1120. MAR05575
   homoserine [cytosol] + threonine [extracellular] <=> homoserine [extracellular] + threonine [cytosol]
   Genes: SLC7A5
   Evidence: PMID 14770309, 14770310

1121. MAR05577
   homoserine [cytosol] + isoleucine [extracellular] <=> homoserine [extracellular] + isoleucine [cytosol]
   Genes: SLC7A5
   Evidence: PMID 14770309, 14770310

1122. MAR05800
   homoserine [extracellular] + Na+ [extracellular] + serine [cytosol] => homoserine [cytosol] + Na+ [cytosol] + serine [extracellular]
   Genes: SLC7A6
   Evidence: PMID 14770309, 14770310

1123. MAR05645
   homoserine [cytosol] + Na+ [extracellular] + serine [extracellular] => homoserine [extracellular] + Na+ [cytosol] + serine [cytosol]
   Genes: SLC7A6 or SLC7A5
   Evidence: PMID 14770309, 14770310

1124. MAR05801
   homoserine [extracellular] + methionine [cytosol] + Na+ [extracellular] => homoserine [cytosol] + methionine [extracellular] + Na+ [cytosol]
   Genes: SLC7A6
   Evidence: PMID 14770309, 14770310

1125. MAR05660
   homoserine [cytosol] + methionine [extracellular] + Na+ [extracellular] => homoserine [extracellular] + methionine [cytosol] + Na+ [cytosol]
   Genes: SLC7A6 or SLC7A5
   Evidence: PMID 14770309, 14770310

1126. MAR05802
   homoserine [extracellular] + Na+ [extracellular] + tryptophan [cytosol] => homoserine [cytosol] + Na+ [cytosol] + tryptophan [extracellular]
   Genes: SLC7A6
   Evidence: PMID 14770309, 14770310

1127. MAR05675
   homoserine [cytosol] + Na+ [extracellular] + tryptophan [extracellular] => homoserine [extracellular] + Na+ [cytosol] + tryptophan [cytosol]
   Genes: SLC7A6 or SLC7A5
   Evidence: PMID 14770309, 14770310

1128. MAR05803
   homoserine [extracellular] + Na+ [extracellular] + phenylalanine [cytosol] => homoserine [cytosol] + Na+ [cytosol] + phenylalanine [extracellular]
   Genes: SLC7A6
   Evidence: PMID 14770309, 14770310

1129. MAR05690
   homoserine [cytosol] + Na+ [extracellular] + phenylalanine [extracellular] => homoserine [extracellular] + Na+ [cytosol] + phenylalanine [cytosol]
   Genes: SLC7A6
   Evidence: PMID 14770309, 14770310

1130. MAR05804
   homoserine [extracellular] + Na+ [extracellular] + tyrosine [cytosol] => homoserine [cytosol] + Na+ [cytosol] + tyrosine [extracellular]
   Genes: SLC7A6
   Evidence: PMID 14770309, 14770310

1131. MAR05705
   homoserine [cytosol] + Na+ [extracellular] + tyrosine [extracellular] => homoserine [extracellular] + Na+ [cytosol] + tyrosine [cytosol]
   Genes: SLC7A6
   Evidence: PMID 14770309, 14770310

1132. MAR05806
   homoserine [extracellular] + leucine [cytosol] + Na+ [extracellular] => homoserine [cytosol] + leucine [extracellular] + Na+ [cytosol]
   Genes: SLC7A6
   Evidence: PMID 14770309, 14770310

1133. MAR05735
   homoserine [cytosol] + leucine [extracellular] + Na+ [extracellular] => homoserine [extracellular] + leucine [cytosol] + Na+ [cytosol]
   Genes: SLC7A6
   Evidence: PMID 14770309, 14770310

1134. MAR05807
   homoserine [extracellular] + Na+ [extracellular] + proline [cytosol] => homoserine [cytosol] + Na+ [cytosol] + proline [extracellular]
   Genes: SLC7A6
   Evidence: PMID 14770309, 14770310

1135. MAR05750
   homoserine [cytosol] + Na+ [extracellular] + proline [extracellular] => homoserine [extracellular] + Na+ [cytosol] + proline [cytosol]
   Genes: SLC7A6
   Evidence: PMID 14770309, 14770310

1136. MAR05809
   homoserine [extracellular] + Na+ [extracellular] + valine [cytosol] => homoserine [cytosol] + Na+ [cytosol] + valine [extracellular]
   Genes: SLC7A6
   Evidence: PMID 14770309, 14770310

1137. MAR05780
   homoserine [cytosol] + Na+ [extracellular] + valine [extracellular] => homoserine [extracellular] + Na+ [cytosol] + valine [cytosol]
   Genes: SLC7A6
   Evidence: PMID 14770309, 14770310

1138. MAR05810
   homoserine [extracellular] + Na+ [extracellular] + threonine [cytosol] => homoserine [cytosol] + Na+ [cytosol] + threonine [extracellular]
   Genes: SLC7A6
   Evidence: PMID 14770309, 14770310

1139. MAR05795
   homoserine [cytosol] + Na+ [extracellular] + threonine [extracellular] => homoserine [extracellular] + Na+ [cytosol] + threonine [cytosol]
   Genes: SLC7A6
   Evidence: PMID 14770309, 14770310

1140. MAR05811
   homoserine [extracellular] + isoleucine [cytosol] + Na+ [extracellular] => homoserine [cytosol] + isoleucine [extracellular] + Na+ [cytosol]
   Genes: SLC7A6
   Evidence: PMID 14770309, 14770310

1141. MAR05826
   homoserine [cytosol] + isoleucine [extracellular] + Na+ [extracellular] => homoserine [extracellular] + isoleucine [cytosol] + Na+ [cytosol]
   Genes: SLC7A6
   Evidence: PMID 14770309, 14770310

1142. MAR05897
   homoserine [extracellular] + lysine [cytosol] + Na+ [extracellular] => homoserine [cytosol] + lysine [extracellular] + Na+ [cytosol]
   Genes: SLC7A6
   Evidence: PMID 14770309, 14770310

1143. MAR05921
   homoserine [cytosol] + lysine [extracellular] => homoserine [extracellular] + lysine [cytosol]
   Genes: SLC7A9 and SLC7A6 and SLC3A1
   Evidence: PMID 14770309, 14770310

1144. MAR05899
   homoserine [extracellular] + Na+ [extracellular] + ornithine [cytosol] => homoserine [cytosol] + Na+ [cytosol] + ornithine [extracellular]
   Genes: SLC7A6
   Evidence: PMID 14770309, 14770310

1145. MAR05953
   homoserine [cytosol] + ornithine [extracellular] => homoserine [extracellular] + ornithine [cytosol]
   Genes: SLC7A9 and SLC7A6 and SLC3A1
   Evidence: PMID 14770309, 14770310

1146. MAR05900
   histidine [cytosol] + homoserine [extracellular] + Na+ [extracellular] => histidine [extracellular] + homoserine [cytosol] + Na+ [cytosol]
   Genes: SLC7A6
   Evidence: PMID 14770309, 14770310

1147. MAR05958
   histidine [extracellular] + serine [cytosol] => histidine [cytosol] + serine [extracellular]
   Genes: SLC7A9 and SLC7A6 and SLC3A1
   Evidence: PMID 14770309, 14770310

1148. MAR05845
   histidine [cytosol] + Na+ [extracellular] + serine [extracellular] => histidine [extracellular] + Na+ [cytosol] + serine [cytosol]
   Genes: SLC7A6
   Evidence: PMID 14770309, 14770310

1149. MAR05959
   histidine [extracellular] + methionine [cytosol] => histidine [cytosol] + methionine [extracellular]
   Genes: SLC7A9 and SLC7A6 and SLC3A1
   Evidence: PMID 14770309, 14770310

1150. MAR05850
   histidine [cytosol] + methionine [extracellular] + Na+ [extracellular] => histidine [extracellular] + methionine [cytosol] + Na+ [cytosol]
   Genes: SLC7A6
   Evidence: PMID 14770309, 14770310

1151. MAR05960
   histidine [extracellular] + tryptophan [cytosol] => histidine [cytosol] + tryptophan [extracellular]
   Genes: SLC7A9 and SLC7A6 and SLC3A1
   Evidence: PMID 14770309, 14770310

1152. MAR05855
   histidine [cytosol] + Na+ [extracellular] + tryptophan [extracellular] => histidine [extracellular] + Na+ [cytosol] + tryptophan [cytosol]
   Genes: SLC7A6
   Evidence: PMID 14770309, 14770310

1153. MAR05961
   histidine [extracellular] + phenylalanine [cytosol] => histidine [cytosol] + phenylalanine [extracellular]
   Genes: SLC7A9 and SLC7A6 and SLC3A1
   Evidence: PMID 14770309, 14770310

1154. MAR05860
   histidine [cytosol] + Na+ [extracellular] + phenylalanine [extracellular] => histidine [extracellular] + Na+ [cytosol] + phenylalanine [cytosol]
   Genes: SLC7A6
   Evidence: PMID 14770309, 14770310

1155. MAR05962
   histidine [extracellular] + tyrosine [cytosol] => histidine [cytosol] + tyrosine [extracellular]
   Genes: SLC7A9 and SLC7A6 and SLC3A1
   Evidence: PMID 14770309, 14770310

1156. MAR05865
   histidine [cytosol] + Na+ [extracellular] + tyrosine [extracellular] => histidine [extracellular] + Na+ [cytosol] + tyrosine [cytosol]
   Genes: SLC7A6
   Evidence: PMID 14770309, 14770310

1157. MAR05964
   histidine [extracellular] + leucine [cytosol] => histidine [cytosol] + leucine [extracellular]
   Genes: SLC7A9 and SLC7A6 and SLC3A1
   Evidence: PMID 14770309, 14770310

1158. MAR05875
   histidine [cytosol] + leucine [extracellular] + Na+ [extracellular] => histidine [extracellular] + leucine [cytosol] + Na+ [cytosol]
   Genes: SLC7A6
   Evidence: PMID 14770309, 14770310

1159. MAR05965
   histidine [extracellular] + proline [cytosol] => histidine [cytosol] + proline [extracellular]
   Genes: SLC7A9 and SLC7A6 and SLC3A1
   Evidence: PMID 14770309, 14770310

1160. MAR05880
   histidine [cytosol] + Na+ [extracellular] + proline [extracellular] => histidine [extracellular] + Na+ [cytosol] + proline [cytosol]
   Genes: SLC7A6
   Evidence: PMID 14770309, 14770310

1161. MAR05967
   histidine [extracellular] + valine [cytosol] => histidine [cytosol] + valine [extracellular]
   Genes: SLC7A9 and SLC7A6 and SLC3A1
   Evidence: PMID 14770309, 14770310

1162. MAR05890
   histidine [cytosol] + Na+ [extracellular] + valine [extracellular] => histidine [extracellular] + Na+ [cytosol] + valine [cytosol]
   Genes: SLC7A6
   Evidence: PMID 14770309, 14770310

1163. MAR05968
   histidine [extracellular] + threonine [cytosol] => histidine [cytosol] + threonine [extracellular]
   Genes: SLC7A9 and SLC7A6 and SLC3A1
   Evidence: PMID 14770309, 14770310

1164. MAR05895
   histidine [cytosol] + Na+ [extracellular] + threonine [extracellular] => histidine [extracellular] + Na+ [cytosol] + threonine [cytosol]
   Genes: SLC7A6
   Evidence: PMID 14770309, 14770310

1165. MAR05969
   histidine [extracellular] + homoserine [cytosol] => histidine [cytosol] + homoserine [extracellular]
   Genes: SLC7A9 and SLC7A6 and SLC3A1
   Evidence: PMID 14770309, 14770310

1166. MAR05905
   histidine [cytosol] + isoleucine [extracellular] + Na+ [extracellular] => histidine [extracellular] + isoleucine [cytosol] + Na+ [cytosol]
   Genes: SLC7A6
   Evidence: PMID 14770309, 14770310

1167. MAR05970
   histidine [extracellular] + isoleucine [cytosol] => histidine [cytosol] + isoleucine [extracellular]
   Genes: SLC7A9 and SLC7A6 and SLC3A1
   Evidence: PMID 14770309, 14770310

1168. MAR06303
   H+ [cytosol] + histidine [cytosol] + lysine [mitochondria] => H+ [mitochondria] + histidine [mitochondria] + lysine [cytosol]
   Genes: SLC25A2
   Evidence: PMID 14598172

1169. MAR06304
   histidine [mitochondria] + lysine [cytosol] + H+ [inner mitochondria] => H+ [mitochondria] + histidine [cytosol] + lysine [mitochondria]
   Genes: SLC25A2
   Evidence: PMID 14598172

1170. MAR06313
   H+ [cytosol] + histidine [cytosol] + ornithine [mitochondria] => H+ [mitochondria] + histidine [mitochondria] + ornithine [cytosol]
   Genes: SLC25A15 or SLC25A2
   Evidence: PMID 14598172

1171. MAR06314
   histidine [mitochondria] + ornithine [cytosol] + H+ [inner mitochondria] => H+ [mitochondria] + histidine [cytosol] + ornithine [mitochondria]
   Genes: SLC25A15 or SLC25A2
   Evidence: PMID 14598172

1172. MAR06316
   citrulline [mitochondria] + histidine [cytosol] + H+ [inner mitochondria] => citrulline [cytosol] + H+ [mitochondria] + histidine [mitochondria]
   Genes: SLC25A2
   Evidence: PMID 14598172

1173. MAR06305
   citrulline [cytosol] + H+ [cytosol] + lysine [mitochondria] => citrulline [mitochondria] + H+ [mitochondria] + lysine [cytosol]
   Genes: SLC25A2
   Evidence: PMID 14598172

1174. MAR06306
   citrulline [mitochondria] + lysine [cytosol] + H+ [inner mitochondria] => citrulline [cytosol] + H+ [mitochondria] + lysine [mitochondria]
   Genes: SLC25A2
   Evidence: PMID 14598172

1175. MAR06315
   citrulline [cytosol] + histidine [mitochondria] + H+ [inner mitochondria] => citrulline [mitochondria] + H+ [mitochondria] + histidine [cytosol]
   Genes: SLC25A2
   Evidence: PMID 14598172

1176. MAR06317
   citrulline [mitochondria] + ornithine [cytosol] + H+ [inner mitochondria] => citrulline [cytosol] + H+ [mitochondria] + ornithine [mitochondria]
   Genes: SLC25A15 or SLC25A2
   Evidence: PMID 14598172

1177. MAR06318
   citrulline [cytosol] + H+ [cytosol] + ornithine [mitochondria] => citrulline [mitochondria] + H+ [mitochondria] + ornithine [cytosol]
   Genes: SLC25A15 or SLC25A2
   Evidence: PMID 14598172

1178. MAR06327
   citrulline [mitochondria] + H+ [inner mitochondria] => citrulline [cytosol] + H+ [mitochondria]
   Genes: SLC25A15 or SLC25A2
   Evidence: PMID 14598172, 8132483

1179. MAR07759
   citrulline [cytosol] <=> citrulline [Golgi apparatus]
   Genes: SFXN3

1180. Citrulline Mitochondrial Transport via Proton Antiport (MAR00124), EC 3.2.1.14
   citrulline [mitochondria] <=> citrulline [cytosol]
   Genes: SLC25A15 or SLC25A2
   Evidence: PMID 14598172

1181. Mitochondrial Carrier (Mc) Tcdb:2.A.29.19.1 (MAR02271)
   citrulline [cytosol] + ornithine [mitochondria] => citrulline [mitochondria] + ornithine [cytosol]
   Genes: SLC25A2
   Evidence: PMID 14770309, 14770310

1182. MAR05844
   Na+ [extracellular] + ornithine [cytosol] + serine [extracellular] => Na+ [cytosol] + ornithine [extracellular] + serine [cytosol]
   Genes: SLC7A6
   Evidence: PMID 14770309, 14770310

1183. MAR05094
   ornithine [extracellular] => ornithine [cytosol]
   Genes: SLC7A2 or SLC38A4 or SLC7A1 or SLC7A3
   Evidence: PMID 14770310, 11004451, 15465786, 16082501, 17466261, 7718542, 10049700, 10072483, 10391915, 10574970, 11311135, 11389679, 11557028, 11564694, 11742812, 11827462, 12117417, 12824232, 14574404, 7690540, 9751058, 9759917, 12883891, 16288981, 1904693, 4424190, 6432599, 9868191

1184. MAR05849
   methionine [extracellular] + Na+ [extracellular] + ornithine [cytosol] => methionine [cytosol] + Na+ [cytosol] + ornithine [extracellular]
   Genes: SLC7A6
   Evidence: PMID 14770309, 14770310

1185. MAR05519
   methionine [cytosol] + valine [extracellular] <=> methionine [extracellular] + valine [cytosol]
   Genes: SLC7A5
   Evidence: PMID 14770309, 14770310

1186. MAR05520
   methionine [cytosol] + threonine [extracellular] <=> methionine [extracellular] + threonine [cytosol]
   Genes: SLC7A5
   Evidence: PMID 14770309, 14770310

1187. MAR05522
   isoleucine [cytosol] + methionine [extracellular] <=> isoleucine [extracellular] + methionine [cytosol]
   Genes: SLC7A5
   Evidence: PMID 14770309, 14770310

1188. MAR05092
   isoleucine [cytosol] <=> isoleucine [extracellular]
   Genes: (SLC7A8 and SLC3A2) or SLC7A2 or SLC7A5 or SLC36A1 or SLC7A1 or SLC43A1 or SLC7A7 or SLC7A3 or SLC43A2
   Evidence: PMID 12930836, 16288981, 911815, 10049700, 10574970, 11389679, 11557028, 11564694, 12824232, 14574404

1189. MAR05316
   isoleucine [extracellular] + Na+ [extracellular] => isoleucine [cytosol] + Na+ [cytosol]
   Genes: SLC6A15 or SLC6A19
   Evidence: PMID 12930836, 17322374

1190. MAR05511
   isoleucine [cytosol] + serine [extracellular] <=> isoleucine [extracellular] + serine [cytosol]
   Genes: SLC7A5
   Evidence: PMID 14770309, 14770310

1191. MAR05532
   isoleucine [cytosol] + tryptophan [extracellular] <=> isoleucine [extracellular] + tryptophan [cytosol]
   Genes: SLC7A5 or ABCA1
   Evidence: PMID 14770309, 14770310

1192. MAR05541
   isoleucine [cytosol] + phenylalanine [extracellular] <=> isoleucine [extracellular] + phenylalanine [cytosol]
   Genes: SLC7A5 or ABCA1
   Evidence: PMID 14770309, 14770310

1193. MAR05549
   isoleucine [cytosol] + tyrosine [extracellular] <=> isoleucine [extracellular] + tyrosine [cytosol]
   Genes: SLC7A5
   Evidence: PMID 14770309, 14770310

1194. MAR05562
   isoleucine [cytosol] + leucine [extracellular] <=> isoleucine [extracellular] + leucine [cytosol]
   Genes: SLC7A5
   Evidence: PMID 14770309, 14770310

1195. MAR05567
   isoleucine [cytosol] + proline [extracellular] <=> isoleucine [extracellular] + proline [cytosol]
   Genes: SLC7A5
   Evidence: PMID 14770309, 14770310

1196. MAR05574
   isoleucine [cytosol] + valine [extracellular] <=> isoleucine [extracellular] + valine [cytosol]
   Genes: SLC7A5
   Evidence: PMID 14770309, 14770310

1197. MAR05576
   isoleucine [cytosol] + threonine [extracellular] <=> isoleucine [extracellular] + threonine [cytosol]
   Genes: SLC7A5
   Evidence: PMID 14770309, 14770310

1198. MAR05815
   isoleucine [extracellular] + Na+ [extracellular] + serine [cytosol] => isoleucine [cytosol] + Na+ [cytosol] + serine [extracellular]
   Genes: SLC7A6
   Evidence: PMID 14770309, 14770310

1199. MAR05646
   isoleucine [cytosol] + Na+ [extracellular] + serine [extracellular] => isoleucine [extracellular] + Na+ [cytosol] + serine [cytosol]
   Genes: SLC7A6 or SLC7A5
   Evidence: PMID 14770309, 14770310

1200. MAR05816
   isoleucine [extracellular] + methionine [cytosol] + Na+ [extracellular] => isoleucine [cytosol] + methionine [extracellular] + Na+ [cytosol]
   Genes: SLC7A6
   Evidence: PMID 14770309, 14770310

1201. MAR05661
   isoleucine [cytosol] + methionine [extracellular] + Na+ [extracellular] => isoleucine [extracellular] + methionine [cytosol] + Na+ [cytosol]
   Genes: SLC7A6 or SLC7A5
   Evidence: PMID 14770309, 14770310

1202. MAR05817
   isoleucine [extracellular] + Na+ [extracellular] + tryptophan [cytosol] => isoleucine [cytosol] + Na+ [cytosol] + tryptophan [extracellular]
   Genes: SLC7A6
   Evidence: PMID 14770309, 14770310

1203. MAR05676
   isoleucine [cytosol] + Na+ [extracellular] + tryptophan [extracellular] => isoleucine [extracellular] + Na+ [cytosol] + tryptophan [cytosol]
   Genes: SLC7A6 or SLC7A5
   Evidence: PMID 14770309, 14770310

1204. MAR05818
   isoleucine [extracellular] + Na+ [extracellular] + phenylalanine [cytosol] => isoleucine [cytosol] + Na+ [cytosol] + phenylalanine [extracellular]
   Genes: SLC7A6
   Evidence: PMID 14770309, 14770310

1205. MAR05691
   isoleucine [cytosol] + Na+ [extracellular] + phenylalanine [extracellular] => isoleucine [extracellular] + Na+ [cytosol] + phenylalanine [cytosol]
   Genes: SLC7A6
   Evidence: PMID 14770309, 14770310

1206. MAR05819
   isoleucine [extracellular] + Na+ [extracellular] + tyrosine [cytosol] => isoleucine [cytosol] + Na+ [cytosol] + tyrosine [extracellular]
   Genes: SLC7A6
   Evidence: PMID 14770309, 14770310

1207. MAR05706
   isoleucine [cytosol] + Na+ [extracellular] + tyrosine [extracellular] => isoleucine [extracellular] + Na+ [cytosol] + tyrosine [cytosol]
   Genes: SLC7A6
   Evidence: PMID 14770309, 14770310

1208. MAR05821
   isoleucine [extracellular] + leucine [cytosol] + Na+ [extracellular] => isoleucine [cytosol] + leucine [extracellular] + Na+ [cytosol]
   Genes: SLC7A6
   Evidence: PMID 14770309, 14770310

1209. MAR05736
   isoleucine [cytosol] + leucine [extracellular] + Na+ [extracellular] => isoleucine [extracellular] + leucine [cytosol] + Na+ [cytosol]
   Genes: SLC7A6
   Evidence: PMID 14770309, 14770310

1210. MAR05822
   isoleucine [extracellular] + Na+ [extracellular] + proline [cytosol] => isoleucine [cytosol] + Na+ [cytosol] + proline [extracellular]
   Genes: SLC7A6
   Evidence: PMID 14770309, 14770310

1211. MAR05751
   isoleucine [cytosol] + Na+ [extracellular] + proline [extracellular] => isoleucine [extracellular] + Na+ [cytosol] + proline [cytosol]
   Genes: SLC7A6
   Evidence: PMID 14770309, 14770310

1212. MAR05824
   isoleucine [extracellular] + Na+ [extracellular] + valine [cytosol] => isoleucine [cytosol] + Na+ [cytosol] + valine [extracellular]
   Genes: SLC7A6
   Evidence: PMID 14770309, 14770310

1213. MAR05781
   isoleucine [cytosol] + Na+ [extracellular] + valine [extracellular] => isoleucine [extracellular] + Na+ [cytosol] + valine [cytosol]
   Genes: SLC7A6
   Evidence: PMID 14770309, 14770310

1214. MAR05825
   isoleucine [extracellular] + Na+ [extracellular] + threonine [cytosol] => isoleucine [cytosol] + Na+ [cytosol] + threonine [extracellular]
   Genes: SLC7A6
   Evidence: PMID 14770309, 14770310

1215. MAR05796
   isoleucine [cytosol] + Na+ [extracellular] + threonine [extracellular] => isoleucine [extracellular] + Na+ [cytosol] + threonine [cytosol]
   Genes: SLC7A6
   Evidence: PMID 14770309, 14770310

1216. MAR05902
   isoleucine [extracellular] + lysine [cytosol] + Na+ [extracellular] => isoleucine [cytosol] + lysine [extracellular] + Na+ [cytosol]
   Genes: SLC7A6
   Evidence: PMID 14770309, 14770310

1217. MAR05922
   isoleucine [cytosol] + lysine [extracellular] => isoleucine [extracellular] + lysine [cytosol]
   Genes: SLC7A9 and SLC7A6 and SLC3A1
   Evidence: PMID 14770309, 14770310